output (mishakula-group/BioEMMA_article): Exchange and demand reactions
Organism: an organism or community that the file does not name
213 reactions.

Boundary reactions, extracellular space, leaves the system: TRHL; Heme; L-Glutamine; Ornithine; Glycerol-3-phosphate; D-Ribose; Galactose; Putrescine; Xylose; Maltose; Nitrate; Taurine; L-Arabinose; Ni2+; Spermidine; H2S2O3; BET; Vitamin B12; Ferrichrome; crotonobetaine; Uracil; Cytidine; Thymidine; XAN; Guanosine; L-Malate; Citrate; Inosine; Adenosine; Pyruvate; Glycolate; N-Acetyl-D-glucosamine; Neu5Ac; Acetate; 2-Oxoglutarate; D-Alanine; Arsenite; CELB; Cytosine; D-Fructose; Fumarate; GABA; GLUM; gamma-butyrobetaine; GLCN; D-Glucarate; Glycerol; LACT; L-Lactate; Amylotriose; D-Mannose; Melibiose; D-Mannitol; Nitrite; Propionate; Puromycin; Melitose; L-Rhamnose; Salicin; Sorbitol; D-Serine; Succinate; Sucrose; D-Galacturonate; Xanthosine; 2-keto-3-deoxygluconate; Allantoin; Butyrate; L-Fucose; L-Ascorbate; Carnitine; Cyanate; D-Lactate; Decanoate; ddca; Myristic acid; tetradecenoate; Palmitate; hexadecenoate; ocdca; octadecenoate; Hexanoate; octanoate; D-Galactonate; H2O2; L-Idonate; Maltotetraose; S-Adenosyl-L-methionine; Pb; 4-Hydroxyphenylacetate; D-Arabinose; CoA; Maltoheptaose; Maltodextrin; Benzoate; Xylitol; 4-Hydroxybenzoate; Itaconate; Agmatine; Cytochrome c3+; Ubiquinol-8; Cytochrome c2+; Ubiquinone-8; NADP; mql7; Menaquinone 7; methymenaquinol 7; methylmenaquinone 7; Arsenate; Stachyose; Clavulanate; Deoxycholate; beta-Lactose; Lacto-N-biose; Maltotridecaose-e0; Maltooctaose-e0; Maltohexaose-e0; Maltoundecaose-e0; starch (n=27, 3xalpha1-6, 23xalpha1-4)-e0; starch (n=19, 3xalpha1-6, 15xalpha1-4)-e0; N-Acetyl-D-chondrosamine; Cholate; 3alpha,12alpha-Dihydroxy-7-oxo-5beta-cholanate; Chenodiol; (3alpha,5beta)-3-hydroxy-7-oxocholan-24-oate; 6-deoxy-6-sulfo-D-glucopyranose; (S)-2,3-Dihydroxypropane-1-sulfonate-e0; Cellulose-e0; Xylan-b-1-4-e0; Glycogen; CO2; O2; 5-Methylthio-D-ribose; Urea; (R)-1,2-Propanediol; 1,2-Propanediol; Acetaldehyde; HCN; DMSO; Methyl sulfide; Ethanol; Formaldehyde; D-Glyceraldehyde; H2S; H2; indol; Nitrous oxide; NO; Propanal; (CH3)3NO.
Boundary reactions, extracellular space, leaves the system: MTTL; Methane; CO; Methanol; N2; hn; n-Butanol; Acetone; 1,3-Propanediol; Skatole; Formate; Uridine; Ribitol; GTP; Oxalate.
Boundary reactions, extracellular space, both ways: Phosphate; L-Glutamate; D-Glucose; Mn2+; Zn2+; L-Lysine; L-Aspartate; Sulfate; L-Arginine; Choline; L-Leucine; L-Histidine; L-Proline; Co2+; L-Valine; L-Threonine; Thiamin; L-Isoleucine; fe3; H+; Na+; L-Alanine; L-Methionine; L-Cysteine; L-Tyrosine; L-Phenylalanine; L-Serine; PAN; NH3; L-Asparagine; Ca2+; Cd2+; Cu2+; Fe2+; Glycine; L-Inositol; K+; Molybdate; L-Tryptophan; Cl-; Hg2+; Mg; Nicotinamide; H2O; Folate; Riboflavin.
Boundary reactions, cytosol, leaves the system: p-Cresol; Biomass.